Cardiolipin Biosynthesis CL(a-13:0/a-13:0/a-25:0/i-13:0) (SMP0043740, PW044644)

Organism: Homo sapiens
Category: Disease

Steps:
1. NADH + Dihydroxyacetone phosphate + Hydrogen Ion => NAD + Glycerol 3-phosphate; catalysed by Glycerol-3-phosphate dehydrogenase [NAD(+)], cytoplasmic (GPD1)
2. Anteisotridecanoyl-CoA + Glycerol 3-phosphate => Coenzyme A + LPA(a-13:0/0:0); catalysed by Glycerol-3-phosphate acyltransferase 1, mitochondrial (GPAM)
3. Anteisotridecanoyl-CoA + LPA(a-13:0/0:0) => Coenzyme A + PA(a-13:0/a-13:0); catalysed by 1-acyl-sn-glycerol-3-phosphate acyltransferase epsilon (AGPAT5)
4. Cytidine triphosphate + PA(a-13:0/a-13:0) => CDP-DG(a-13:0/a-13:0) + Pyrophosphate; catalysed by Phosphatidate cytidylyltransferase 2 (CDS2); EC 2.7.7.41
5. CDP-DG(a-13:0/a-13:0) + Glycerol 3-phosphate => Cytidine monophosphate + PGP(a-13:0/a-13:0); catalysed by CDP-diacylglycerol--glycerol-3-phosphate 3-phosphatidyltransferase, mitochondrial (PGS1); EC 2.7.8.5
6. Water + PGP(a-13:0/a-13:0) => Phosphate + PG(a-13:0/a-13:0); catalysed by Phosphatidylglycerophosphatase and protein-tyrosine phosphatase 1 (PTPMT1)
7. CDP-DG(a-25:0/i-13:0) + PG(a-13:0/a-13:0) => Cytidine monophosphate + CL(a-13:0/a-13:0/a-25:0/i-13:0); catalysed by Cardiolipin synthase (CRLS1)

Linked pathways:
Glycolysis via Dihydroxyacetone phosphate

Proteins:
Phosphatidate cytidylyltransferase 2 (CDS2, O95674); Cardiolipin synthase (CRLS1, Q9UJA2); CDP-diacylglycerol--glycerol-3-phosphate 3-phosphatidyltransferase, mitochondrial (PGS1, Q32NB8); Glycerol-3-phosphate acyltransferase 1, mitochondrial (GPAM, Q9HCL2); Glycerol-3-phosphate dehydrogenase [NAD(+)], cytoplasmic (GPD1, P21695); Phosphatidylglycerophosphatase and protein-tyrosine phosphatase 1 (PTPMT1, Q8WUK0); 1-acyl-sn-glycerol-3-phosphate acyltransferase epsilon (AGPAT5, Q9NUQ2)

Metabolites:
Anteisotridecanoyl-CoA; CDP-DG(a-13:0/a-13:0); CDP-DG(a-25:0/i-13:0); CL(a-13:0/a-13:0/a-25:0/i-13:0); Coenzyme A; Cytidine monophosphate; Cytidine triphosphate; Dihydroxyacetone phosphate; Glycerol 3-phosphate; Hydrogen Ion; LPA(a-13:0/0:0); NAD; NADH; PA(a-13:0/a-13:0); PG(a-13:0/a-13:0); PGP(a-13:0/a-13:0); Phosphate; Pyrophosphate; Water

Summary:
Cardiolipin (CL) is an important component of the inner mitochondrial membrane where it constitutes about 20% of the total lipid composition. It is essential for the optimal function of numerous enzymes that are involved in mitochondrial energy metabolism. (Wikipedia) Cardiolipin biosynthesis occurs mainly in the mitochondria, but there also exists an alternative synthesis route for CDP-diacylglycerol that takes place in the endoplasmic reticulum. This second route may supplement this pathway. All membrane-localized enzymes are coloured dark green in the image. First, dihydroxyacetone phosphate (or glycerone phosphate) from glycolysis is used by the cytosolic enzyme glycerol-3-phosphate dehydrogenase [NAD(+)] to synthesize sn-glycerol 3-phosphate. Second, the mitochondrial outer membrane enzyme glycerol-3-phosphate acyltransferase esterifies an acyl-group to the sn-1 position of sn-glycerol 3-phosphate to form 1-acyl-sn-glycerol 3-phosphate (lysophosphatidic acid or LPA). Third, the enzyme 1-acyl-sn-glycerol-3-phosphate acyltransferase converts LPA into phosphatidic acid (PA or 1,2-diacyl-sn-glycerol 3-phosphate) by esterifying an acyl-group to the sn-2 position of the glycerol backbone. PA is then transferred to the inner mitochondrial membrane to continue cardiolipin synthesis. Fourth, magnesium-dependent phosphatidate cytidylyltransferase catalyzes the conversion of PA into CDP-diacylglycerol. Fifth, CDP-diacylglycerol--glycerol-3-phosphate 3-phosphatidyltransferase synthesizes phosphatidylglycerophosphate (PGP). Sixth, phosphatidylglycerophosphatase and protein-tyrosine phosphatase dephosphorylates PGP to form phosphatidylglycerol (PG). Last, cardiolipin synthase catalyzes the synthesis of cardiolipin by transferring a phosphatidyl group from a second CDP-diacylglycerol to PG. It requires a divalent metal cation cofactor. Newly synthesized cardiolipins undergo remodeling, a process carried out by the enzyme tafazzin. A mutated tafazzin gene disrupts this post-synthetic remodeling and causes Barth syndrome (BTHS), an X-linked human disease (PMID: 16973164). BTHS patients seem to lack acyl specificity and consequently, many potential cardiolipin species can exist (PMID: 16226238).

References:
PMID 16678169, PMID 21173190, PMID 22409430, PMID 18238778, PMID 16460752, PMID 24549054, PMID 7772607, PMID 14702039, PMID 17974005